Lactobacillus plantarum strain RI-511 (Tjmoutinho/Lactobacillus): Glyoxylate and dicarboxylate metabolism
Organism: Lactiplantibacillus plantarum
8 reactions and 7 genes.
The model file names no subsystems; reactions are grouped by the subsystem or pathway that their identifiers have in BiGG, VMH, KEGG or MetaCyc, so a group may be only a fragment of its pathway.

1. (R)-Glycerate:NAD+ oxidoreductase, EC 1.1.1.60
   NAD + Glycerate <=> NADH + H+ + Tartronate semialdehyde  (cytosol)
   Genes: 1590_._374_._peg_._792 or 1590_._374_._peg_._792

2. (R)-Glycerate:NADP+ oxidoreductase, EC 1.1.1.60
   NADP + Glycerate <=> NADPH + H+ + Tartronate semialdehyde  (cytosol)
   Genes: 1590_._374_._peg_._792 or 1590_._374_._peg_._792

3. (R,R)-tartrate hydro-lyase (oxaloacetate-forming), EC 4.2.1.32
   Tartrate => H2O + Oxaloacetate  (cytosol)
   Genes: 1590_._374_._peg_._2571 or 1590_._374_._peg_._2570

4. Glycolate:NADP+ oxidoreductase, EC 1.1.1.26, 1.1.1.79
   NADP + Glycolate <=> NADPH + Glyoxalate + H+  (cytosol)
   Genes: 1590_._374_._peg_._975 and 1590_._374_._peg_._975

5. Glycolate:NAD+ oxidoreductase, EC 1.1.1.26, 1.1.1.29, 1.1.99.14
   NAD + Glycolate <=> NADH + Glyoxalate + H+  (cytosol)
   Genes: (1590_._374_._peg_._975 and 1590_._374_._peg_._975) or 1590_._374_._peg_._975

6. 4-hydroxy-2-oxoglutarate glyoxylate-lyase (pyruvate-forming), EC 4.1.3.16, 4.1.3.42
   4-Hydroxy-2-oxoglutarate <=> Pyruvate + Glyoxalate  (cytosol)
   Genes: (1590_._374_._peg_._437 and 1590_._374_._peg_._437) or 1590_._374_._peg_._437

7. glycine synthase, EC 1.4.4.2, 1.8.1.4, 2.1.2.10
   NAD + Glycine + Tetrahydrofolate <=> NADH + CO2 + NH3 + 5-10-Methylenetetrahydrofolate  (cytosol)
   Genes: 1590_._374_._peg_._1568

8. hydroxypyruvate carboxy-lyase (glycolaldehyde-forming), EC 4.1.1.40
   H+ + Hydroxypyruvate <=> CO2 + Glycolaldehyde  (cytosol)
   Genes: 1590_._374_._peg_._1016

Genes: 1590_._374_._peg_._792, 1590_._374_._peg_._2571, 1590_._374_._peg_._2570, 1590_._374_._peg_._975, 1590_._374_._peg_._1568, 1590_._374_._peg_._437, 1590_._374_._peg_._1016